D-Alanine metabolism in an organism or community that the file does not name
Subsystem of bin13_IDBA_re-assembly_contigs.fa_assembly.RAST.mdl (vicru93/Community-scale-metabolic-modelling-in-AD), a genome-scale metabolic model of an organism or community that the file does not name. It holds 3 reactions and 5 genes.
The model file names no subsystems; reactions are grouped by the subsystem or pathway that their identifiers have in BiGG, VMH, KEGG or MetaCyc, so a group may be only a fragment of its pathway.

- L-Alanine ⇌ D-Alanine in the cytosol. alanine racemase (EC 5.1.1.1), encoded by bin13_IDBA_re-assembly_contigs.fa_assembly.RAST.CDS.637 or (bin13_IDBA_re-assembly_contigs.fa_assembly.RAST.CDS.1588 and bin13_IDBA_re-assembly_contigs.fa_assembly.RAST.CDS.1588_mRNA).
- ATP + 2 D-Alanine → ADP + Phosphate + H+ + Ala-Ala in the cytosol. D-AlanineD-Alanine ligase (ADP-forming) (EC 6.3.2.4), encoded by bin13_IDBA_re-assembly_contigs.fa_assembly.RAST.CDS.266 and bin13_IDBA_re-assembly_contigs.fa_assembly.RAST.CDS.266_mRNA.
- Pyruvate [extracellular space] + H+ [extracellular space] ⇌ Pyruvate [cytosol] + H+ [cytosol]. pyruvate reversible transport via proton symport, no gene assigned.